Cardiolipin Biosynthesis CL(16:0/18:1(9Z)/20:3(8Z,11Z,14Z)/20:3(8Z,11Z,14Z)) (SMP0083688, PW084706)

Organism: Caenorhabditis elegans
Category: Metabolite Pathway / Metabolic

Reactions
1. NADH + Dihydroxyacetone phosphate + Hydrogen Ion => NAD + Glycerol 3-phosphate; catalysed by Glycerol-3-phosphate dehydrogenase [NAD(+)], cytoplasmic (gpdh-2)
2. Palmityl-CoA + Glycerol 3-phosphate => Coenzyme A + LPA(16:0/0:0); catalysed by Probable glycerol-3-phosphate acyltransferase, mitochondrial (acl-6)
3. Oleoyl-CoA + LPA(16:0/0:0) => Coenzyme A + PA(16:0/18:1(9Z)); catalysed by Putative 1-acyl-sn-glycerol-3-phosphate acyltransferase acl-1 (acl-1)
4. Transport: PA(16:0/18:1(9Z)) [Mitochondrial Outer Membrane] => PA(16:0/18:1(9Z)) [Mitochondrial Inner Membrane]
5. PA(16:0/18:1(9Z)) + Cytidine triphosphate => CDP-DG(16:0/18:1(9Z)) + Pyrophosphate; catalysed by Phosphatidate cytidylyltransferase (cdgs-1); EC 2.7.7.41
6. CDP-DG(16:0/18:1(9Z)) + Glycerol 3-phosphate => Cytidine monophosphate + PGP(16:0/18:1(9Z)); catalysed by CDP-diacylglycerol--glycerol-3-phosphate 3-phosphatidyltransferase (pgs-1); EC 2.7.8.5
7. Water + PGP(16:0/18:1(9Z)) => PG(16:0/18:1(9Z)) + Phosphate; catalysed by Uncharacterized protein (F13D11.3)
8. PG(16:0/18:1(9Z)) + CDP-DG(20:3(8Z,11Z,14Z)/20:3(8Z,11Z,14Z)) => Cytidine monophosphate + CL(16:0/18:1(9Z)/20:3(8Z,11Z,14Z)/20:3(8Z,11Z,14Z)); catalysed by Probable cardiolipin synthase (CMP-forming) (crls-1)

Linked pathways
Glycolysis via Dihydroxyacetone phosphate

Proteins
Probable glycerol-3-phosphate dehydrogenase 2 (gpdh-2, P34517); Probable cardiolipin synthase (CMP-forming) (crls-1, O01916); Uncharacterized protein (F13D11.3, Q19388); CDP-diacylglycerol--glycerol-3-phosphate 3-phosphatidyltransferase (pgs-1, Q9BL79); Phosphatidate cytidylyltransferase (cdgs-1, P53439); Putative 1-acyl-sn-glycerol-3-phosphate acyltransferase acl-1 (acl-1, Q93841); Probable glycerol-3-phosphate acyltransferase, mitochondrial (acl-6, Q22949)

Metabolites
CDP-DG(16:0/18:1(9Z)); CDP-DG(20:3(8Z,11Z,14Z)/20:3(8Z,11Z,14Z)); CL(16:0/18:1(9Z)/20:3(8Z,11Z,14Z)/20:3(8Z,11Z,14Z)); Coenzyme A; Cytidine monophosphate; Cytidine triphosphate; Dihydroxyacetone phosphate; Glycerol 3-phosphate; Hydrogen Ion; LPA(16:0/0:0); NAD; NADH; Oleoyl-CoA; PA(16:0/18:1(9Z)); PG(16:0/18:1(9Z)); PGP(16:0/18:1(9Z)); Palmityl-CoA; Phosphate; Pyrophosphate; Water

Description
Cardiolipin (CL) is an important component of the inner mitochondrial membrane where it constitutes about 20% of the total lipid composition. It is essential for the optimal function of numerous enzymes that are involved in mitochondrial energy metabolism (Wikipedia). Cardiolipin biosynthesis occurs mainly in the mitochondria, but there also exists an alternative synthesis route for CDP-diacylglycerol that takes place in the endoplasmic reticulum. This second route may supplement this pathway. All membrane-localized enzymes are coloured dark green in the image. First, dihydroxyacetone phosphate (or glycerone phosphate) from glycolysis is used by the cytosolic enzyme glycerol-3-phosphate dehydrogenase [NAD(+)] to synthesize sn-glycerol 3-phosphate. Second, the mitochondrial outer membrane enzyme glycerol-3-phosphate acyltransferase esterifies an acyl-group to the sn-1 position of sn-glycerol 3-phosphate to form 1-acyl-sn-glycerol 3-phosphate (lysophosphatidic acid or LPA). Third, the enzyme 1-acyl-sn-glycerol-3-phosphate acyltransferase converts LPA into phosphatidic acid (PA or 1,2-diacyl-sn-glycerol 3-phosphate) by esterifying an acyl-group to the sn-2 position of the glycerol backbone. PA is then transferred to the inner mitochondrial membrane to continue cardiolipin synthesis. Fourth, magnesium-dependent phosphatidate cytidylyltransferase catalyzes the conversion of PA into CDP-diacylglycerol. Fifth, CDP-diacylglycerol--glycerol-3-phosphate 3-phosphatidyltransferase synthesizes phosphatidylglycerophosphate (PGP). Sixth, phosphatidylglycerophosphatase and protein-tyrosine phosphatase dephosphorylates PGP to form phosphatidylglycerol (PG). Last, cardiolipin synthase catalyzes the synthesis of cardiolipin by transferring a phosphatidyl group from a second CDP-diacylglycerol to PG.

References
PMID 22409430, PMID 28978773, PMID 26121959, PMID 7906398, PMID 9851916, PMID 24449268